One subsystem of AGORA2 Escherichia coli str clone D i2, a genome-scale metabolic model of Escherichia coli str clone D i2, version 2.01: 7 reactions and 10 genes.

- Acetyl-CoA + L-glutamate => N-acetyl-L-glutamate(2-) + CoA + H+ in the cytosol. N-acetylglutamate synthase (EC 2.3.1.1), encoded by 885276.3.3005_1.peg.
- N(2)-acetyl-L-ornithine + H2O <=> Acetate + Ornithine in the cytosol. Acetylornithine deacetylase, reversible (EC 3.5.1.14, 3.5.1.16), encoded by 885276.3.1891_10.peg or 885276.3.2818_14.peg or 885276.3.3656_8.peg.
- Carbamoyl phosphate + Ornithine <=> L-citrulline + H+ + phosphate in the cytosol. ornithine carbamoyltransferase (EC 2.1.3.3), encoded by 885276.3.4644_21.peg or 885276.3.4649_21.peg.
- H+ + Ornithine => CO2 + Putrescine in the cytosol. Ornithine Decarboxylase (EC 4.1.1.17), encoded by I02_RS16165 or I02_RS03675.
- S-Adenosylmethioninamine + Putrescine => 5-Methylthioadenosine + H+ + Spermidine in the cytosol. Spermidine Synthase (EC 2.5.1.16), encoded by I02_RS00680.
- 2-acetamido-5-oxopentanoate + NADP+ + phosphate <=> N-acetyl-L-gamma-glutamyl phosphate(3-) + H+ + NADPH in the cytosol. N-acetyl-g-glutamyl-phosphate reductase (EC 1.2.1.38), encoded by 885276.3.4317_5.peg.
- L-Glutamate 5-semialdehyde => 1-Pyrroline-5-carboxylate + H2O + H+ in the cytosol. L-Glutamate 5-Semialdehyde Dehydratase (Spontaneous), no gene assigned.

Genes: 885276.3.3005_1.peg, 885276.3.1891_10.peg, 885276.3.2818_14.peg, 885276.3.3656_8.peg, 885276.3.4317_5.peg, 885276.3.4644_21.peg, 885276.3.4649_21.peg, I02_RS16165, I02_RS03675, I02_RS00680

Subsystem: Urea cycle